One subsystem of Lactobacillus salivarius strain KLA004 (Tjmoutinho/Lactobacillus), a genome-scale metabolic model of Ligilactobacillus salivarius: 7 reactions and 10 genes.
The model file names no subsystems; reactions are grouped by the subsystem or pathway that their identifiers have in BiGG, VMH, KEGG or MetaCyc, so a group may be only a fragment of its pathway.

1. D-xylose aldose-ketose-isomerase, EC 5.3.1.5
   Xylose <=> D-Lyxulose  (cytosol)
   Genes: 1624__SBML_DOTUSBML_DOT__peg_._673

2. UTP:alpha-D-glucose-1-phosphate uridylyltransferase, EC 2.7.7.9
   UTP + Glucose-1-phosphate <=> PPi + UDP-glucose  (cytosol)
   Genes: 1624__SBML_DOTUSBML_DOT__peg_._1924

3. ATP:L-xylulose 1-phosphotransferase, EC 2.7.1.5
   ATP + L-Lyxulose <=> ADP + H+ + L-Xylulose 1-phosphate  (cytosol)
   Genes: 1624__SBML_DOTUSBML_DOT__peg_._410

4. L-xylulose 1-phosphate glycolaldehyde-lyase (glycerone-phosphate-forming), EC 4.1.2.19
   L-Xylulose 1-phosphate <=> Glycerone-phosphate + Glycolaldehyde  (cytosol)
   Genes: 1624__SBML_DOTUSBML_DOT__peg_._1034 or 1624__SBML_DOTUSBML_DOT__peg_._1396

5. L-ribulose-5-phosphate 3-epimerase, EC 5.-.-.-, 5.1.3.1, 5.1.3.22
   L-ribulose-5-phosphate <=> L-Xylulose 5-phosphate  (cytosol)
   Genes: 1624__SBML_DOTUSBML_DOT__peg_._1326 or 1624__SBML_DOTUSBML_DOT__peg_._1709

6. L-Arabitol:NADP+ 1-oxidoreductase, EC 1.1.1.21
   NADP + L-Lyxitol <=> NADPH + H+ + L-Arabinose  (cytosol)
   Genes: 1624__SBML_DOTUSBML_DOT__peg_._220 or 1624__SBML_DOTUSBML_DOT__peg_._439

7. L-Arabinose aldose-ketose-isomerase, EC 5.3.1.4
   L-Arabinose <=> L-Ribulose  (cytosol)
   Genes: 1624__SBML_DOTUSBML_DOT__peg_._912

Subsystem: Pentose and glucuronate interconversions